KBase model GCF_000220625.1: Thiamine metabolism
Organism: Capnocytophaga canimorsus Cc5
4 reactions and 2 genes.
The model file names no subsystems; reactions are grouped by the subsystem or pathway that their identifiers have in BiGG, VMH, KEGG or MetaCyc, so a group may be only a fragment of its pathway.

1. 1-Deoxy-D-xylulose-5-phosphate pyruvate-lyase (carboxylating), EC 2.2.1.7
   Pyruvate + H+ + Glyceraldehyde3-phosphate -> CO2 + 1-deoxy-D-xylulose5-phosphate  (cytosol)
   Genes: CCAN_RS08850
   KEGG R05636

2. ATP:4-amino-2-methyl-5-phosphomethylpyrimidine phosphotransferase, EC 2.7.4.7
   ATP + H+ + 4-Amino-5-phosphomethyl-2-methylpyrimidine -> ADP + 4-Amino-2-methyl-5-diphosphomethylpyrimidine  (cytosol)
   KEGG R04509

3. 2-methyl-4-amino-5-hydroxymethylpyrimidine-diphosphate:4-methyl-5-(2-phosphoethyl)-thiazole 2-methyl-4-aminopyridine-5-methenyltransferase, EC 2.5.1.3
   4-Methyl-5--2-phosphoethyl-thiazole + 4-Amino-2-methyl-5-diphosphomethylpyrimidine -> PPi + Thiamine phosphate  (cytosol)
   KEGG R03223

4. ATP:thiamin-phosphate phosphotransferase, EC 2.7.4.16
   ATP + H+ + Thiamine phosphate <-> ADP + TPP  (cytosol)
   Genes: CCAN_RS11125
   KEGG R00617